Parageobacillus_toebii_MAG_01__testmultiplegenomes_RAST_fbamodel_SEED_model (TheMEMOLab/SalmonMicrobialGenomeAtlas_SMGA): genome-scale metabolic model of Parageobacillus toebii
File Parageobacillus_toebii_MAG_01__testmultiplegenomes.RAST.fbamodel.sbml in the GitHub repository TheMEMOLab/SalmonMicrobialGenomeAtlas_SMGA.

The model has 948 reactions, 1063 metabolites and 508 genes. Metabolites by compartment: cytosol_0 881, extracellular_0 182.
The model file names no subsystems; reactions are grouped by the subsystem or pathway that their identifiers have in BiGG, VMH, KEGG or MetaCyc, so a group may be only a fragment of its pathway.

Subsystems (reactions, genes):
- Reactions with no subsystem: 263, 178
- Transport: 107, 79
- Exchange and demand reactions: 94, 0
- Purine metabolism: 48, 33
- Pyrimidine metabolism: 40, 14
- Fatty acid elongation: 18, 4
- Porphyrin and chlorophyll metabolism: 18, 8
- Glycine, serine and threonine metabolism: 17, 18
- Cysteine and methionine metabolism: 16, 15
- Lipopolysaccharide biosynthesis: 16, 0
- Ubiquinone and other terpenoid-quinone biosynthesis: 14, 6
- Glycolysis / Gluconeogenesis: 12, 11
- Citrate cycle (TCA cycle): 12, 10
- Arginine and proline metabolism: 12, 12
- Fatty Acid Degradation: 11, 6
- Nicotinate and nicotinamide metabolism: 11, 9
- Alanine, aspartate and glutamate metabolism: 11, 14
- Terpenoid backbone biosynthesis: 11, 10
- Pantothenate and CoA biosynthesis: 10, 5
- Valine, leucine and isoleucine biosynthesis: 9, 5
- Amino sugar and nucleotide sugar metabolism: 9, 10
- Fatty acid biosynthesis: 9, 10
- Valine, leucine and isoleucine degradation: 8, 9
- Folate biosynthesis: 8, 7
- Histidine metabolism: 8, 10
- Pentose phosphate pathway: 7, 6
- One carbon pool by folate: 7, 6
- Phenylalanine, tyrosine and tryptophan biosynthesis: 7, 5
- Glyoxylate and dicarboxylate metabolism: 6, 6
- Streptomycin biosynthesis: 6, 2
- Lysine biosynthesis: 6, 4
- Riboflavin metabolism: 5, 3
- Glycerophospholipid metabolism: 5, 4
- Vitamin B6 metabolism: 5, 7
- Glycerolipid metabolism: 4, 6
- Phenylalanine metabolism: 4, 7
- Pyruvate metabolism: 4, 7
- Propanoate metabolism: 4, 6
- Peptidoglycan biosynthesis: 4, 5
- Thiamine metabolism: 4, 3
- Starch and sucrose metabolism: 3, 3
- superpathway of chorismate metabolism: 3, 3
- D-Glutamine and D-glutamate metabolism: 3, 4
- Glutathione metabolism: 3, 5
- Biotin metabolism: 3, 5
- beta-Alanine metabolism: 3, 4
- Benzoate degradation: 2, 2
- glycerol-3-phosphate to cytochrome bo oxidase electron transfer: 2, 1
- Taurine and hypotaurine metabolism: 2, 2
- Carbon fixation in photosynthetic organisms: 2, 2
- Methane metabolism: 2, 1
- aerobic respiration I (cytochrome c): 2, 6
- Butanoate metabolism: 2, 7
- Inositol phosphate metabolism: 2, 1
- Aminobenzoate degradation: 2, 3
- D-Alanine metabolism: 2, 2
- Galactose metabolism: 2, 3
- Tryptophan metabolism: 2, 1
- long-chain fatty acid activation: 2, 5
- Lipid A-core biosynthesis (E. coli K-12): 2, 0
- glycine betaine biosynthesis IV (from glycine): 2, 0
- (aminomethyl)phosphonate degradation: 1, 2
- glycerol degradation I: 1, 1
- superoxide radicals degradation: 1, 1
- Fructose and mannose metabolism: 1, 1
- ATP biosynthesis: 1, 7
- Carbon fixation pathways in prokaryotes: 1, 1
- methanogenesis from H2 and CO2: 1, 1
- S-adenosyl-L-methionine cycle I: 1, 1
- Nitrogen metabolism: 1, 0
- Cyanoamino acid metabolism: 1, 1
- Lysine degradation: 1, 0
- rubber biosynthesis: 1, 1
- glycerol degradation V: 1, 2
- heterolactic fermentation: 1, 1
- Tyrosine metabolism: 1, 2
- acetoin degradation: 1, 3
- ophiobolin F biosynthesis: 1, 2
- Sulfur metabolism: 1, 3
- phenylmercury acetate degradation: 1, 2
- Styrene degradation: 1, 1
- Flavonoid biosynthesis: 1, 1
- thiamine diphosphate biosynthesis I (E. coli): 1, 1
- molybdenum cofactor biosynthesis: 1, 1
- biotin biosynthesis I: 1, 1
- L-lysine degradation VII: 1, 0
- biotin biosynthesis II: 1, 2
- pyruvate fermentation to acetate and lactate I: 1, 5
- methylerythritol phosphate pathway I: 1, 1
- iron reduction and absorption: 1, 0
- trehalose biosynthesis I: 1, 0

Biomass reaction GramNegativeBiomass auto biomass: 0.0761465 L-Cysteine + 0.200831 L-Aspartate + 0.00280616 Spermidine + 0.00280616 Heme + 0.0250106 Bactoprenyl diphosphate + 0.00280616 S-Adenosyl-L-methionine + 0.00280616 K+ + 0.211073 L-Threonine + 0.0841036 CTP + 0.0311453 phosphatidylethanolamine dioctadecanoyl + 0.00280616 Pyridoxal phosphate + 0.0187458 dATP + 0.00280616 Cl- + 0.0908319 UTP + 0.246697 L-Arginine + 0.00280616 Zn2+ + 0.00280616 2-Demethylmenaquinone 8 + 40.1102 ATP + 0.0250106 Peptidoglycan polymer (n subunits) + 0.200831 L-Asparagine + 0.00280616 Mn2+ + 0.0311453 Stearoylcardiolipin (B. subtilis) + 0.219088 L-Glutamine + 0.127801 L-Methionine + 0.0792636 L-Histidine + 0.154519 L-Phenylalanine + 0.00280616 NADP + 0.00280616 fe3 + 0.00280616 Menaquinone 8 + 0.0472019 L-Tryptophan + 0.00280616 TPP + 0.352233 L-Valine + 0.00280616 Ca2+ + 0.179456 L-Serine + 0.00280616 CoA + 0.0250106 core oligosaccharide lipid A + 0.135407 GTP + 0.184355 L-Proline + 0.00280616 FMN + 0.00280616 Co2+ + 0.427934 L-Alanine + 0.00280616 10-Formyltetrahydrofolate + 0.0311453 Phosphatidylglycerol dioctadecanoyl + 0.00280616 UDP-N-acetylglucosamine + 0.00280616 FAD + 0.00280616 GSH + 0.00280616 Cu2+ + 0.00280616 BIOT + 0.00280616 5-Methyltetrahydrofolate + RNA transcription + 0.00280616 Fe2+ + 0.00280616 Siroheme + 0.241799 L-Isoleucine + 0.375389 L-Leucine + 0.50987 Glycine + 0.00280616 Riboflavin + 0.00280616 NAD + DNA replication + 0.120677 L-Tyrosine + 0.219088 L-Glutamate + 0.00280616 Mg + 0.00280616 Sulfate + 0.00280616 Calomide + 0.0132983 dGTP + 0.0187458 TTP + 0.00280616 Putrescine + 0.0132983 dCTP + 0.00280616 Ubiquinone-8 + 0.00280616 Tetrahydrofolate + 0.285438 L-Lysine + 35.5403 H2O + Protein biosynthesis + 0.00280616 ACP => 0.00280616 Dimethylbenzimidazole + 40 H+ + 0.484606 PPi + 0.00280616 Cobinamide + 0.00280616 apo-ACP + 39.9972 Phosphate + 0.0250106 Peptidoglycan polymer (n-1 subunits) + 40 ADP + Biomass